Cardiolipin Biosynthesis CL(14:0/17:0/i-17:0/18:2(9Z,11Z)) (SMP0629214)

Organism: Rattus norvegicus
Category: Metabolite Pathway / Metabolic
Propagated by homology from SMP0200439

Description:
Cardiolipin (CL) is an important component of the inner mitochondrial membrane where it constitutes about 20% of the total lipid composition. It is essential for the optimal function of numerous enzymes that are involved in mitochondrial energy metabolism (Wikipedia). Cardiolipin biosynthesis occurs mainly in the mitochondria, but there also exists an alternative synthesis route for CDP-diacylglycerol that takes place in the endoplasmic reticulum. This second route may supplement this pathway. All membrane-localized enzymes are coloured dark green in the image. First, dihydroxyacetone phosphate (or glycerone phosphate) from glycolysis is used by the cytosolic enzyme glycerol-3-phosphate dehydrogenase [NAD(+)] to synthesize sn-glycerol 3-phosphate. Second, the mitochondrial outer membrane enzyme glycerol-3-phosphate acyltransferase esterifies an acyl-group to the sn-1 position of sn-glycerol 3-phosphate to form 1-acyl-sn-glycerol 3-phosphate (lysophosphatidic acid or LPA). Third, the enzyme 1-acyl-sn-glycerol-3-phosphate acyltransferase converts LPA into phosphatidic acid (PA or 1,2-diacyl-sn-glycerol 3-phosphate) by esterifying an acyl-group to the sn-2 position of the glycerol backbone. PA is then transferred to the inner mitochondrial membrane to continue cardiolipin synthesis. Fourth, magnesium-dependent phosphatidate cytidylyltransferase catalyzes the conversion of PA into CDP-diacylglycerol. Fifth, CDP-diacylglycerol--glycerol-3-phosphate 3-phosphatidyltransferase synthesizes phosphatidylglycerophosphate (PGP). Sixth, phosphatidylglycerophosphatase and protein-tyrosine phosphatase dephosphorylates PGP to form phosphatidylglycerol (PG). Last, cardiolipin synthase catalyzes the synthesis of cardiolipin by transferring a phosphatidyl group from a second CDP-diacylglycerol to PG. It requires a divalent metal cation cofactor.

References:
PMID 15057822, PMID 22673903, PMID 15489334, PMID 15632090